# D-Amino acid metabolism - Clostridium botulinum A Hall
KEGG pathway cbh00470
Organism: Clostridium botulinum A Hall (Prokaryotes > Bacteria > Clostridia > Clostridium)
Derived from the reference map by orthology, which does not show that the pathway is active here.
Only part of this genome's gene assignments is listed here.
Class: Metabolism > Metabolism of other amino acids

## Reactions
* L-Alanine <=> D-Alanine (R00401, EC 5.1.1.1). Catalysed by alanine racemase: alr-1 (CLC_0335), alr-2 (CLC_1685), alr (CLC_3341).
* D-Alanine => D-Alanyl-D-alanine. ATP + 2 D-Alanine <=> ADP + Orthophosphate + D-Alanyl-D-alanine (R01150, EC 6.3.2.4). Catalysed by D-alanine-D-alanine ligase: ddlB (CLC_0526).
* D-Glutamine => D-Glutamate. D-Glutamine + H2O <=> D-Glutamate + Ammonia (R01579, EC 3.5.1.2). Catalysed by glutaminase: glsA (CLC_2684).
* D-Glutamate => UDP-N-acetylmuramoyl-L-alanyl-D-glutamate. ATP + UDP-N-acetylmuramoyl-L-alanine + D-Glutamate <=> ADP + Orthophosphate + UDP-N-acetylmuramoyl-L-alanyl-D-glutamate (R02783, EC 6.3.2.9). Catalysed by UDP-N-acetylmuramoylalanine--D-glutamate ligase: murD (CLC_3480).
* L-Glutamate <=> D-Glutamate (R00260, EC 5.1.1.3). Catalysed by glutamate racemase: murI (CLC_3542).
* L-Ornithine <=> D-Ornithine (R00672, EC 5.1.1.12). Catalysed by ornithine racemase: CLC_1920, CLC_1949.
* L-Proline <=> D-Proline (R01255, EC 5.1.1.4). Catalysed by proline racemase: prdF (CLC_2326).
* D-Proline => 5-Aminopentanoate. 5-Aminopentanoate <=> D-Proline (R02825, EC 1.21.4.1). Catalysed by D-proline reductase (dithiol) PrdA: CLC_2313, prdA (CLC_2331); D-proline reductase (dithiol) PrdB: prdB (CLC_2311), prdB (CLC_2329).
* LL-2,6-Diaminoheptanedioate <=> meso-2,6-Diaminoheptanedioate (R02735, EC 5.1.1.7). Catalysed by diaminopimelate epimerase: dapF (CLC_1856).
* meso-2,6-Diaminoheptanedioate => L-Lysine. meso-2,6-Diaminoheptanedioate <=> L-Lysine + CO2 (R00451, EC 4.1.1.20). Catalysed by diaminopimelate decarboxylase: lysA (CLC_3281).
